One subsystem of AGORA2 Streptococcus pyogenes str Manfredo, a genome-scale metabolic model of Streptococcus pyogenes str Manfredo, version 2.01: 4 reactions and 2 genes.

- Dimethylallyl diphosphate + Isopentenyl diphosphate => Geranyl diphosphate + Diphosphate in the cytosol. Dimethylallyltranstransferase (EC 2.5.1.1), encoded by SPYM_RS03310 and unknown genes.
- Geranyl diphosphate + Isopentenyl diphosphate => Farnesyl diphosphate + Diphosphate in the cytosol. Geranyltranstransferase (EC 2.5.1.10), encoded by SPYM_RS03310 and unknown genes.
- Farnesyl diphosphate + Isopentenyl diphosphate => Diphosphate + trans,trans,cis-Geranylgeranyl diphosphate in the cytosol. Farnesyltranstransferase (Trans, Trans, Cis-Geranylgeranyl Diphosphate-Generating) (EC 2.5.1.-), encoded by SPYM_RS08290.
- Coenzyme A + (R)-mevalonate + 2 Nicotinamide adenine dinucleotide phosphate <=> 2 proton + Hydroxymethylglutaryl-CoA + 2 Nicotinamide adenine dinucleotide phosphate - reduced in the cytosol. (R)-Mevalonate:NADP+ Oxidoreductase (Coa Acylating) (EC 1.1.1.34), no gene assigned.

Genes: SPYM_RS03310, SPYM_RS08290

Subsystem: Cholesterol metabolism